Alanine and Aspartate Metabolism in Halomonas elongata
Subsystem of Halomonas_elongata_ModelV2 (EnuhBlaise/Halomonas-elongata-Genome-Scale-Model), a genome-scale metabolic model of Halomonas elongata. It holds 9 reactions and 13 genes.
The model file names no subsystems; reactions are grouped by the subsystem or pathway that their identifiers have in BiGG, VMH, KEGG or MetaCyc, so a group may be only a fragment of its pathway.

1. Alanine racemase, EC 5.1.1.1
   L-Alanine <-> D-Alanine  (cytosol)
   Genes: fig_6666666_879901_peg_2730

2. D-Amino acid dehydrogenase, EC 1.4.99.1
   D-Alanine + FAD + H2O -> FADH2 + Ammonium + Pyruvate  (cytosol)
   Genes: fig_6666666_879901_peg_70

3. L-alanine transaminase, EC 2.6.1.2
   2-Oxoglutarate + L-Alanine <-> L-Glutamate + Pyruvate  (cytosol)
   Genes: fig_6666666_879901_peg_1991 or fig_6666666_879901_peg_3174 or fig_6666666_879901_peg_753

4. Aspartate transaminase, EC 2.6.1.1
   2-Oxoglutarate + L-Aspartate <-> L-Glutamate + Oxaloacetate  (cytosol)
   Genes: fig_6666666_879901_peg_1089 or fig_6666666_879901_peg_1319 or fig_6666666_879901_peg_2661 or fig_6666666_879901_peg_3174 or fig_6666666_879901_peg_3597 or fig_6666666_879901_peg_69

5. Aspartate semialdehyde dehydrogenase  irreversible, EC 1.2.1.11
   4-Phospho-L-aspartate + H+ + NADPH -> L-Aspartate 4-semialdehyde + NADP+ + Phosphate  (cytosol)
   Genes: fig_6666666_879901_peg_87

6. L-asparaginase, EC 3.5.1.38
   L-Asparagine + H2O -> L-Aspartate + Ammonium  (periplasm)
   Genes: fig_6666666_879901_peg_377

7. L-asparaginase, EC 3.5.1.38
   L-Asparagine + H2O -> L-Aspartate + Ammonium  (cytosol)
   Genes: fig_6666666_879901_peg_377

8. L-aspartate oxidase, EC 1.4.3.2
   L-Aspartate + H2O + O2 -> Hydrogen peroxide + Ammonium + Oxaloacetate  (cytosol)
   Genes: fig_6666666_879901_peg_949

9. Asparagine synthase (glutamine-hydrolysing), EC 6.3.5.4
   L-Aspartate + ATP + L-Glutamine + H2O -> AMP + L-Asparagine + L-Glutamate + H+ + Diphosphate  (cytosol)